One subsystem of HepG2model_modified (SysBioChalmers/EnzymeConstrained_humanModels), a genome-scale metabolic model of an organism or community that the file does not name: 3 reactions and 121 genes.

1. HMR_7621
   arginine -> L-arginine + H2O  (cytosol)

2. HMR_7617, EC 2.7.10.1, 2.7.10.2, 2.7.12.1, 2.7.12.2
   L-tyrosine + ATP -> tyrosine-phosphate + ADP  (cytosol)
   Genes: DYRK4 or FYN or CLK1 or MAP2K3 or TNK2 or ERBB3 or MAP2K4 or TIE1 or FGFR3 or TESK2 or MAP2K7 or FGFR1 or TYRO3 or JAK2 or ABL1 or CSK or DYRK1B or TYK2 or MET or TESK1 or MAP2K6 or FRK or PTK7 or TTK or CLK4 or PDGFRB or PTK2B or MAP2K2 or DYRK2 or MAP2K5 or IGF1R or ERBB2 or EPHA2 or ABL2 or DYRK3 or EGFR or EPHA1 or FER or MERTK or DYRK1A or FGFR4 or JAK1 or RYK or LMTK2 or AXL or SPRYD3 or PBK or MAP2K1 or PTK2 or INSR or PEAK1 or TNK1 or YES1 or CLK2 or CLK3 or SGK223 or FES or EPHB4 or SRC or DDR1 or LYN

3. HMR_7618, EC 3.1.3.48
   tyrosine-phosphate + H2O -> L-tyrosine + Pi  (cytosol)
   Genes: PTPRU or PTPN3 or PTPN21 or PTPN18 or PTPN23 or CDC14A or DUSP13 or PTPRH or CDC14B or DUSP12 or SSH1 or PTPN4 or MTMR3 or CDKN3 or CDC25B or PTPRS or DUSP3 or PTPMT1 or DUSP16 or PTPN6 or PTP4A1 or EPM2A or DUSP22 or DUSP1 or PTPRB or PTPN12 or STYXL1 or DUSP9 or PTPRA or DUSP5 or DUSP6 or SSH2 or PTPRF or DUSP10 or ACP1 or DUSP11 or PTPRG or PTPRJ or PTPN14 or PTPRK or PTPRN2 or PTPDC1 or EYA3 or CDC25C or DUSP14 or DUSP19 or CDC25A or DUSP7 or DUSP18 or PTPN9 or SSH3 or PTPRM or PTPN2 or PTPN11 or PTP4A2 or PTP4A3 or DUSP8 or DUSP28 or PTPN1 or CHMP4A

Genes: DYRK4, FYN, CLK1, MAP2K3, TNK2, ERBB3, MAP2K4, TIE1, FGFR3, TESK2, MAP2K7, FGFR1, TYRO3, JAK2, ABL1, CSK, DYRK1B, TYK2, MET, TESK1, MAP2K6, FRK, PTK7, TTK, CLK4, PDGFRB, PTK2B, MAP2K2, DYRK2, MAP2K5, IGF1R, ERBB2, EPHA2, ABL2, DYRK3, EGFR, EPHA1, FER, MERTK, DYRK1A, FGFR4, JAK1, RYK, LMTK2, AXL, SPRYD3, PBK, MAP2K1, PTK2, INSR, PEAK1, TNK1, YES1, CLK2, CLK3, SGK223, FES, EPHB4, SRC, DDR1, LYN, PTPRU, PTPN3, PTPN21, PTPN18, PTPN23, CDC14A, DUSP13, PTPRH, CDC14B, DUSP12, SSH1, PTPN4, MTMR3, CDKN3, CDC25B, PTPRS, DUSP3, PTPMT1, DUSP16, PTPN6, PTP4A1, EPM2A, DUSP22, DUSP1, PTPRB, PTPN12, STYXL1, DUSP9, PTPRA, DUSP5, DUSP6, SSH2, PTPRF, DUSP10, ACP1, DUSP11, PTPRG, PTPRJ, PTPN14, PTPRK, PTPRN2, PTPDC1, EYA3, CDC25C, DUSP14, DUSP19, CDC25A, DUSP7, DUSP18, PTPN9, SSH3, PTPRM, PTPN2, PTPN11, PTP4A2, PTP4A3, DUSP8, DUSP28, PTPN1, CHMP4A

Subsystem: Protein modification